A KEGG organism pathway
Organism: Bordetella bronchiseptica 253 (Prokaryotes > Bacteria > Betaproteobacteria > Bordetella)
Genes are placed on KEGG's reference pathway by orthology. The organism may not use every step.

Reactions
  L-Tyrosine <=> 3-(4-Hydroxyphenyl)pyruvate. L-Tyrosine + 2-Oxoglutarate <=> 3-(4-Hydroxyphenyl)pyruvate + L-Glutamate (R00734, EC 2.6.1.1, 2.6.1.57, 2.6.1.9). Catalysed by aspartate aminotransferase: aatB (BN112_2402), aspC (BN112_1109), BN112_4794, aatA (BN112_3700), aatB (BN112_2748); histidinol-phosphate aminotransferase: hisC (BN112_0973), hisC (BN112_3575); aromatic-amino-acid transaminase: tyrB (BN112_0100), tyrB (BN112_2275).
  Prephenate => 3-(4-Hydroxyphenyl)pyruvate. Prephenate + NAD+ <=> 3-(4-Hydroxyphenyl)pyruvate + CO2 + NADH + H+ (R01728, EC 1.3.1.12). Catalysed by prephenate dehydrogenase: tyrA (BN112_1274).

The pathway described above: Novobiocin biosynthesis - Bordetella bronchiseptica 253
KEGG pathway bbh00401
Class: Metabolism > Biosynthesis of other secondary metabolites
